Glycine, serine, alanine, and threonine metabolism in Campylobacter jejuni subsp jejuni 2008 831
Subsystem of AGORA2 Campylobacter jejuni subsp jejuni 2008 831, a genome-scale metabolic model of Campylobacter jejuni subsp jejuni 2008 831, version 2.01. It holds 13 reactions and 15 genes.

reaction | equation | compartment | EC | gene rule | PMID
ALSAR: O3-Acetyl-L-serine acetate-lyase (adding 3,4-dihydroxypyridin-1-yl) | 3,4-Dihydroxypyridine + O-Acetyl-L-serine ⇌ 3-(3,4-Dihydroxypyridin-1-yl)-L-alanine + Acetate + 2 H+ | cytosol | - | CJE161_RS01750 or WP_002890597.1 | -
ASPKi: aspartate kinase, irreversible | L-aspartate + ATP → 4-Phospho-L-aspartate + ADP | cytosol | - | 889255.3.1226.peg | -
ASAD: aspartate-semialdehyde dehydrogenase | L-Aspartate 4-semialdehyde + NADP+ + phosphate ⇌ 4-Phospho-L-aspartate + H+ + NADPH | cytosol | 1.2.1.11 | 889255.3.264_2.peg | -
CHOLD: choline dehydrogenase | Choline + NAD+ → betaine aldehyde + H+ + NADH | cytosol | 1.1.1.-, 1.1.1.1 | CJE161_RS02065 or WP_002890598.1 | -
GCCb: glycine cleavage complex | S-Aminomethyldihydrolipoylprotein + 5,6,7,8-Tetrahydrofolate → Dihydrolipolprotein + 5,10-Methylenetetrahydrofolate + Ammonium | cytosol | 2.1.2.10 | CJE161_RS06260 or WP_002851620.1 | -
GHMT2r: Glycine Hydroxymethyltransferase, Reversible | L-serine + 5,6,7,8-Tetrahydrofolate ⇌ Glycine + H2O + 5,10-Methylenetetrahydrofolate | cytosol | 2.1.2.1 | 889255.3.1075.peg | -
HSDx: homoserine dehydrogenase (NADH) | L-homoserine + NAD+ ⇌ L-Aspartate 4-semialdehyde + H+ + NADH | cytosol | 1.1.1.3 | 889255.3.816.peg | -
HSDy: homoserine dehydrogenase (NADPH) | L-homoserine + NADP+ ⇌ L-Aspartate 4-semialdehyde + H+ + NADPH | cytosol | 1.1.1.3 | 889255.3.816.peg | -
HSK: homoserine kinase | ATP + L-homoserine → ADP + H+ + O-phosphonato-L-homoserine(2-) | cytosol | 2.7.1.39 | 889255.3.945_6.peg | -
THRS: Threonine Synthase | H2O + O-phosphonato-L-homoserine(2-) → phosphate + L-threonine | cytosol | 4.2.3.1 | 889255.3.1543.peg | -
THRD_L: L-Threonine Deaminase | L-threonine → 2-Oxobutanoate + Ammonium | cytosol | 4.3.1.19 | 889255.3.549_1.peg | -
PSERT: Phosphoserine Transaminase | 3-phosphonatooxypyruvate(3-) + L-glutamate → 2-Oxoglutarate + O-Phospho-L-serine | cytosol | 2.6.1.52 | 889255.3.351_2.peg | -
PSP_L: Phosphoserine Phosphatase (L-Serine) | H2O + O-Phospho-L-serine → phosphate + L-serine | cytosol | 3.1.3.3 | 889255.3.396_4.peg | -

Genes: CJE161_RS01750, WP_002890597.1, 889255.3.264_2.peg, 889255.3.1226.peg, CJE161_RS02065, WP_002890598.1, CJE161_RS06260, WP_002851620.1, 889255.3.1075.peg, 889255.3.816.peg, 889255.3.945_6.peg, 889255.3.351_2.peg, 889255.3.396_4.peg, 889255.3.549_1.peg, 889255.3.1543.peg